Phenylalanine metabolism in Bacteroides thetaiotaomicron VPI-5482
Subsystem of modelJoint_HS_ALL_c400 (opencobra/cobratoolbox), a genome-scale metabolic model of Bacteroides thetaiotaomicron VPI-5482. It holds 9 reactions and 14 genes.

1. PHETA1
   HSakg + HSphe-L <-> HSglu-L + HSphpyr  (cytosol)
   Genes: 2805.1

2. PPOR
   HSo2 + HSphpyr -> HSco2 + HS2hyoxplac  (cytosol)
   Genes: 3242.1

3. PHETA1m
   HSakg + HSphe-L <-> HSglu-L + HSphpyr  (mitochondrion)
   Genes: (6898.1) or (2806.1)

4. ALDD19x
   HSh2o + HSnad + HSpacald -> 2 HSh + HSnadh + HSpac  (cytosol)
   Genes: (222.1) or (218.1) or (221.1) or (220.1)

5. PHYCBOXL
   HSh + HSphe-L -> HSco2 + HSpeamn  (cytosol)
   Genes: 1644.1

6. PEAMNO
   HSh2o + HSo2 + HSpeamn -> HSh2o2 + HSnh4 + HSpacald  (cytosol)
   Genes: (314.1) or (4128.1) or (26.1) or (4129.1) or (314.2)

7. ALDD19x(P)
   HSh2o + HSnadp + HSpacald -> 2 HSh + HSnadph + HSpac  (cytosol)
   Genes: (222.1) or (218.1) or (221.1) or (220.1)

8. PACCOAL
   HSatp + HScoa + HSpac -> HSamp + HSppi + HSphaccoa  (cytosol)

9. PHACCOAGLNAC
   HSgln-L + HSphaccoa -> HScoa + HSpheacgln  (cytosol)

Genes: 222.1, 218.1, 221.1, 220.1, 314.1, 4128.1, 26.1, 4129.1, 314.2, 2805.1, 6898.1, 2806.1, 1644.1, 3242.1